Reactions with no subsystem in an organism or community that the file does not name (part 2 of 3)
Subsystem of GCA_001077535.2 (dienerlab/2026_strain_course), a genome-scale metabolic model of an organism or community that the file does not name. It holds 410 reactions and 118 genes.

reaction | equation | compartment | EC | gene rule | PMID
rxn05197_c0: Uracil permease | H+ [extracellular space] + Uracil [extracellular space] ⇌ H+ [cytosol] + Uracil [cytosol] | several | 2.A.40.-.- | CP011968_1_2553 | -
rxn12368_c0: transport of uracil [extraorganism-cytosol](secondary symport) | H+ [extracellular space] + Uracil [periplasm] ⇌ H+ [cytosol] + Uracil [cytosol] | several | - | CP011968_1_2553 | -
rxn05202_c0: Xanthine ion-coupled transport | H+ [extracellular space] + XAN [extracellular space] ⇌ H+ [cytosol] + XAN [cytosol] | several | 2.A.40.-.- | - | -
rxn12440_c0: transport of xanthine [extraorganism-cytosol](secondary symport) | H+ [extracellular space] + XAN [periplasm] ⇌ H+ [cytosol] + XAN [cytosol] | several | - | - | -
rxn01297_c0: hypoxanthine:NAD+ oxidoreductase | H2O + NAD + HYXN ⇌ H+ + NADH + XAN | cytosol | 1.17.1.4 | - | -
rxn05204_c0: Guanosine ion-coupled transport | H+ [extracellular space] + Guanosine [extracellular space] ⇌ H+ [cytosol] + Guanosine [cytosol] | several | - | CP011968_1_2047 or CP011968_1_2665 | -
rxn12427_c0: transport of guanosine [extraorganism-cytosol](secondary symport) | H+ [extracellular space] + Guanosine [periplasm] ⇌ H+ [cytosol] + Guanosine [cytosol] | several | - | CP011968_1_2047 or CP011968_1_2665 | -
rxn05207_c0: Na+/malate symporter | L-Malate [extracellular space] + 2 Na+ [extracellular space] ⇌ L-Malate [cytosol] + 2 Na+ [cytosol] | several | - | CP011968_1_2696 or CP011968_1_496 or CP011968_1_507 | -
rxn05605_c0: Maltose permease MAL31 | 2 H+ [extracellular space] + L-Malate [extracellular space] ⇌ 2 H+ [cytosol] + L-Malate [cytosol] | several | 2.A.56.-.- | CP011968_1_2696 or CP011968_1_496 or CP011968_1_507 | -
rxn12446_c0: transport of malate [extraorganism-cytosol](secondary symport) TDT family | H+ [extracellular space] + L-Malate [periplasm] ⇌ H+ [cytosol] + L-Malate [cytosol] | several | - | CP011968_1_2696 or CP011968_1_496 or CP011968_1_507 | -
rxn05210_c0: phosphate Na+ symporter | Phosphate [extracellular space] + 2 Na+ [extracellular space] ⇌ Phosphate [cytosol] + 2 Na+ [cytosol] | several | - | - | -
rxn05219_c0: nonpolar-amino-acid-transporting ATPase | H2O [cytosol] + ATP [cytosol] + L-Methionine [extracellular space] → Phosphate [cytosol] + H+ [cytosol] + ADP [cytosol] + L-Methionine [cytosol] | several | 3.6.3.22 | CP011968_1_1428 or CP011968_1_1430 | -
rxn09672_c0: L-methionine reversible transport via proton symport | H+ [extracellular space] + L-Methionine [extracellular space] ⇌ H+ [cytosol] + L-Methionine [cytosol] | several | - | - | -
rxn14382_c0: L-methionine:2-oxo-acid aminotransferase | L-Methionine + 2-Oxo acid ⇌ H+ + 4-methylthio 2-oxobutyrate + L-Amino acid | cytosol | 2.6.1.88 | - | -
rxn05223_c0: Biotin ABC transporter | H2O [cytosol] + ATP [cytosol] + BIOT [extracellular space] → Phosphate [cytosol] + H+ [cytosol] + ADP [cytosol] + BIOT [cytosol] | several | - | - | -
rxn05224_c0: Riboflavin permease | Riboflavin [extracellular space] ⇌ Riboflavin [cytosol] | several | - | CP011968_1_1958 or CP011968_1_3228 | -
rxn05226_c0: D-glucose transport via PEP:Pyr PTS | Phosphoenolpyruvate [cytosol] + D-Glucose [extracellular space] → Pyruvate [cytosol] + D-glucose-6-phosphate [cytosol] | several | - | CP011968_1_146 or CP011968_1_2627 or CP011968_1_2846 or CP011968_1_2930 or CP011968_1_2994 | -
rxn05306_c0: PHEt6 | H+ [extracellular space] + L-Phenylalanine [extracellular space] ⇌ H+ [cytosol] + L-Phenylalanine [cytosol] | several | 2.A.3.1.- | - | -
rxn11337_c0: rxn11337 | H+ [extracellular space] + Phenylalanine [extracellular space] ⇌ H+ [cytosol] + L-Phenylalanine [cytosol] | several | - | - | -
rxn05307_c0: SERt2 | H+ [extracellular space] + L-Serine [extracellular space] ⇌ H+ [cytosol] + L-Serine [cytosol] | several | 2.A.42.-.- | - | -
rxn09247_c0: L-serine via sodium symport (periplasm) | Na+ [extracellular space] + L-Serine [extracellular space] ⇌ L-Serine [cytosol] + Na+ [cytosol] | several | - | - | -
rxn09210_c0: Phosphatidylserine syntase (n-C18:0) | L-Serine + CDP-1,2-dioctadecanoylglycerol → 2 H+ + CMP + phosphatidylserine dioctadecanoyl | cytosol | 2.7.8.8 | - | -
rxn09202_c0: Phosphatidylserine decarboxylase (n-C18:0) | 2 H+ + phosphatidylserine dioctadecanoyl → CO2 + phosphatidylethanolamine dioctadecanoyl | cytosol | 4.1.1.65 | - | -
rxn00424_c0: L-Serine:glyoxylate aminotransferase | Glyoxalate + L-Serine ⇌ Glycine + Hydroxypyruvate | cytosol | 2.6.1.45 | - | -
rxn05582_c0: glycine transport in/out via proton symport | H+ [extracellular space] + Glycine [extracellular space] ⇌ H+ [cytosol] + Glycine [cytosol] | several | 2.A.3.1.- | CP011968_1_1640 or CP011968_1_2225 or CP011968_1_2377 | -
rxn08661_c0: glycine transport in via sodium symport (periplasm) | Na+ [extracellular space] + Glycine [extracellular space] ⇌ Glycine [cytosol] + Na+ [cytosol] | several | - | CP011968_1_1640 or CP011968_1_2225 or CP011968_1_2377 | -
rxn00270_c0: S-Adenosyl-L-methionine:glycine N-methyltransferase | S-Adenosyl-L-methionine + Glycine ⇌ H+ + S-Adenosyl-homocysteine + Sarcosine | cytosol | 2.1.1.20 | - | -
rxn00143_c0: S-Adenosyl-L-homocysteine homocysteinylribohydrolase | H2O + S-Adenosyl-homocysteine ⇌ Adenine + S-Ribosylhomocysteine | cytosol | 3.2.2.9 | - | -
rxn01021_c0: Methylthioadenosine methylthioribohydrolase | H2O + 5-Methylthioadenosine ⇌ Adenine + 5-Methylthio-D-ribose | cytosol | 3.2.2.9 | - | -
rxn05481_c0: 5-Methylthio-D-ribose transport in/out via proton symport | H+ [extracellular space] + 5-Methylthio-D-ribose [extracellular space] ⇌ H+ [cytosol] + 5-Methylthio-D-ribose [cytosol] | several | - | - | -
rxn00433_c0: Sarcosine:oxygen oxidoreductase (demethylating) | H2O + O2 + Sarcosine → H2O2 + Glycine + Formaldehyde | cytosol | 1.5.3.1 | - | -
rxn08461_c0: formaldehyde transport via diffusion (extracellular to periplasm) | Formaldehyde [cytosol] ⇌ Formaldehyde [extracellular space] | several | - | - | -
rxn00430_c0: methanol:NAD+ oxidoreductase | NAD + Methanol ⇌ H+ + NADH + Formaldehyde | cytosol | 1.1.1.244 | - | -
rxn00474_c0: L-serine hydro-lyase (adding indole; L-tryptophan-forming) | L-Serine + indol → H2O + L-Tryptophan | cytosol | 4.2.1.122 | - | -
rxn05663_c0: L-tryptophan transport in via proton symport | H+ [extracellular space] + L-Tryptophan [extracellular space] ⇌ H+ [cytosol] + L-Tryptophan [cytosol] | several | 2.A.3.1.- | - | -
rxn05312_c0: Inorganic phosphate transporter | Phosphate [extracellular space] + 2 H+ [extracellular space] ⇌ Phosphate [cytosol] + 2 H+ [cytosol] | several | 2.A.20.-.- | - | -
rxn05485_c0: N-Acetyl-D-glucosamine transport via PEP:Pyr PTS | Phosphoenolpyruvate [cytosol] + N-Acetyl-D-glucosamine [extracellular space] → Pyruvate [cytosol] + N-Acetyl-D-glucosamine 6-phosphate [cytosol] | several | - | CP011968_1_2627 or CP011968_1_2930 or CP011968_1_2994 | -
rxn01505_c0: N-Acetyl-D-glucosamine 1-phosphate 1,6-phosphomutase | N-Acetyl-D-glucosamine 6-phosphate ⇌ N-Acetyl-D-glucosamine1-phosphate | cytosol | 5.4.2.3 | - | -
rxn05487_c0: N-acetylneuraminate proton symport | H+ [extracellular space] + Neu5Ac [extracellular space] ⇌ H+ [cytosol] + Neu5Ac [cytosol] | several | - | CP011968_1_2189 | -
rxn05488_c0: acetate reversible transport via proton symport | H+ [extracellular space] + Acetate [extracellular space] ⇌ H+ [cytosol] + Acetate [cytosol] | several | 2.A.1.13.- | CP011968_1_2362 | -
rxn08062_c0: Na+/Acetate symport (periplasm) | Na+ [extracellular space] + Acetate [extracellular space] ⇌ Acetate [cytosol] + Na+ [cytosol] | several | - | CP011968_1_2362 | -
rxn05518_c0: cellobiose transport via PEP:Pyr PTS | Phosphoenolpyruvate [cytosol] + CELB [extracellular space] → Pyruvate [cytosol] + cellobiose 6-phoshate [cytosol] | several | - | CP011968_1_146 or CP011968_1_3044 or CP011968_1_467 or CP011968_1_863 | -
rxn05555_c0: iron (II) transport via ABC system | H2O [cytosol] + ATP [cytosol] + Fe2+ [extracellular space] → Phosphate [cytosol] + H+ [cytosol] + ADP [cytosol] + Fe2+ [cytosol] | several | - | CP011968_1_1083 or CP011968_1_2055 or CP011968_1_2780 or CP011968_1_2838 or CP011968_1_3324 or CP011968_1_427 | -
rxn05560_c0: D-fructose transport via PEP:Pyr PTS | Phosphoenolpyruvate [cytosol] + D-Fructose [extracellular space] → Pyruvate [cytosol] + D-fructose-1-phosphate [cytosol] | several | - | CP011968_1_2218 or CP011968_1_2716 or CP011968_1_2914 or CP011968_1_2981 or CP011968_1_3009 or CP011968_1_3030 or CP011968_1_3040 or CP011968_1_305 or CP011968_1_3051 or CP011968_1_467 or CP011968_1_863 | -
rxn12188_c0: rxn12188 | H2O + D-fructose-1-phosphate → Phosphate + D-Fructose | cytosol | 3.1.3.68 | - | -
rxn05569_c0: D-glucosamine transport via PEP:Pyr PTS | Phosphoenolpyruvate [cytosol] + GLUM [extracellular space] → Pyruvate [cytosol] + D-Glucosamine phosphate [cytosol] | several | - | CP011968_1_2627 or CP011968_1_2930 or CP011968_1_2994 or CP011968_1_3009 or CP011968_1_3030 or CP011968_1_3040 or CP011968_1_3205 or CP011968_1_467 or CP011968_1_863 | -
rxn05593_c0: Myo-inositol transporter 1 | H+ [extracellular space] + L-Inositol [extracellular space] ⇌ H+ [cytosol] + L-Inositol [cytosol] | several | - | CP011968_1_1526 or CP011968_1_1527 or CP011968_1_413 or CP011968_1_414 | -
rxn08752_c0: Na+/myo-inositol symporter (periplasm) | Na+ [extracellular space] + L-Inositol [extracellular space] ⇌ Na+ [cytosol] + L-Inositol [cytosol] | several | - | CP011968_1_1526 or CP011968_1_1527 or CP011968_1_413 or CP011968_1_414 | -
rxn05595_c0: potassium irreversible transport via proton symporter | H+ [cytosol] + K+ [extracellular space] ⇌ H+ [extracellular space] + K+ [cytosol] | several | 2.A.37.-.- | CP011968_1_2629 or CP011968_1_3544 or CP011968_1_744 | -
rxn05607_c0: maltose transport via PEP:Pyr PTS | Phosphoenolpyruvate [cytosol] + Maltose [extracellular space] → Pyruvate [cytosol] + maltose-6-phosphate [cytosol] | several | - | CP011968_1_2627 or CP011968_1_3013 | -
rxn05610_c0: D-mannose transport via PEP:Pyr PTS | Phosphoenolpyruvate [cytosol] + D-Mannose [extracellular space] → Pyruvate [cytosol] + D-mannose-6-phosphate [cytosol] | several | - | CP011968_1_2981 or CP011968_1_3009 or CP011968_1_3030 or CP011968_1_3040 or CP011968_1_467 or CP011968_1_863 | -
rxn05617_c0: mannitol transport via PEP:Pyr PTS | Phosphoenolpyruvate [cytosol] + D-Mannitol [extracellular space] → Pyruvate [cytosol] + D-mannitol-1-phosphate [cytosol] | several | - | CP011968_1_2285 | -
rxn05622_c0: Na(+)-transporting ATPase | H2O [cytosol] + ATP [cytosol] + Na+ [cytosol] → Phosphate [cytosol] + H+ [cytosol] + ADP [cytosol] + Na+ [extracellular space] | several | 3.6.3.7, 7.2.2.1, 7.2.2.3 | CP011968_1_1580 or CP011968_1_1808 or CP011968_1_24 or CP011968_1_2460 or CP011968_1_2795 or CP011968_1_2856 or CP011968_1_2861 or CP011968_1_3291 or CP011968_1_3295 or CP011968_1_3391 or CP011968_1_3393 | -
rxn05634_c0: propionate transp or t in via proton symp or t | H+ [extracellular space] + Propionate [extracellular space] ⇌ H+ [cytosol] + Propionate [cytosol] | several | 2.A.20.-.- | CP011968_1_2640 or CP011968_1_849 | -
rxn09171_c0: Na+/Propionate symporter (periplasm) | Na+ [extracellular space] + Propionate [extracellular space] ⇌ Propionate [cytosol] + Na+ [cytosol] | several | - | CP011968_1_2640 or CP011968_1_849 | -
rxn05645_c0: riboflavin transport in via proton symport | H+ [extracellular space] + Riboflavin [extracellular space] → H+ [cytosol] + Riboflavin [cytosol] | several | - | CP011968_1_1958 or CP011968_1_3228 | -
rxn05646_c0: L-rhamnose transport via proton symport | H+ [extracellular space] + L-Rhamnose [extracellular space] ⇌ H+ [cytosol] + L-Rhamnose [cytosol] | several | - | CP011968_1_2630 or CP011968_1_2631 or CP011968_1_902 or CP011968_1_903 | -
rxn05647_c0: salicin transport via PEP:Pyr PTS | Phosphoenolpyruvate [cytosol] + Salicin [extracellular space] → Pyruvate [cytosol] + Salicin-6P [cytosol] | several | - | CP011968_1_3044 or CP011968_1_467 or CP011968_1_863 | -
rxn05655_c0: sucrose transport via PEP:Pyr PTS | Phosphoenolpyruvate [cytosol] + Sucrose [extracellular space] → Pyruvate [cytosol] + 6-Phosphosucrose [cytosol] | several | - | CP011968_1_3040 or CP011968_1_3044 or CP011968_1_525 or CP011968_1_863 | -
rxn05680_c0: Xanthosine transport via proton symport | H+ [extracellular space] + Xanthosine [extracellular space] ⇌ H+ [cytosol] + Xanthosine [cytosol] | several | - | CP011968_1_1526 or CP011968_1_413 | -
rxn05681_c0: 2-dehydro-3-deoxy-D-gluconate transport via proton symport, reversible | H+ [extracellular space] + 2-keto-3-deoxygluconate [extracellular space] ⇌ H+ [cytosol] + 2-keto-3-deoxygluconate [cytosol] | several | - | - | -
rxn01123_c0: ATP:2-dehydro-3-deoxy-D-gluconate 6-phosphotransferase | ATP + 2-keto-3-deoxygluconate → H+ + ADP + 2-Keto-3-deoxy-6-phosphogluconate | cytosol | 2.7.1.178, 2.7.1.45 | - | -
rxn05683_c0: Butyrate transport via proton symport, reversible | H+ [extracellular space] + Butyrate [extracellular space] ⇌ H+ [cytosol] + Butyrate [cytosol] | several | - | CP011968_1_2640 or CP011968_1_849 | -
rxn05685_c0: Adonitol transport in via proton symport | H+ [extracellular space] + Ribitol [extracellular space] ⇌ H+ [cytosol] + Ribitol [cytosol] | several | - | CP011968_1_554 | -
rxn01383_c0: Ribitol:NAD+ 2-oxidoreductase | NAD + Ribitol ⇌ H+ + NADH + D-Ribulose | cytosol | 1.1.1.56 | - | -
rxn01114_c0: ATP:D-ribulose 5-phosphotransferase | ATP + D-Ribulose → H+ + ADP + D-Ribulose5-phosphate | cytosol | 2.7.1.16 | - | -
rxn15114_c0: D-ribose-5-phosphate aldose-ketose-isomerase | alpha-D-Ribose 5-phosphate ⇌ D-Ribulose5-phosphate | cytosol | 5.3.1.6 | - | -
rxn05691_c0: L-fucose transport via proton symport | H+ [extracellular space] + L-Fucose [extracellular space] ⇌ H+ [cytosol] + L-Fucose [cytosol] | several | - | CP011968_1_1526 or CP011968_1_3205 or CP011968_1_413 | -
rxn08097_c0: L-alanine transport via ABC system (periplasm) | H2O [cytosol] + ATP [cytosol] + L-Alanine [extracellular space] → Phosphate [cytosol] + H+ [cytosol] + ADP [cytosol] + L-Alanine [cytosol] | several | 3.6.3.22 | CP011968_1_2117 or CP011968_1_800 | -
rxn08233_c0: Chloride/proton antiport | H+ [cytosol] + 2 Cl- [extracellular space] ⇌ H+ [extracellular space] + 2 Cl- [cytosol] | several | - | - | -
rxn08350_c0: D-lactate transport via proton symport (periplasm) | H+ [extracellular space] + D-Lactate [extracellular space] ⇌ H+ [cytosol] + D-Lactate [cytosol] | several | - | CP011968_1_2696 or CP011968_1_496 or CP011968_1_507 | -
rxn12366_c0: transport of d-lactate [extraorganism-cytosol](secondary symport) | H+ [extracellular space] + D-Lactate [periplasm] ⇌ H+ [cytosol] + D-Lactate [cytosol] | several | - | CP011968_1_2696 or CP011968_1_496 or CP011968_1_507 | -
rxn08535_c0: Fructose transport via PEP:Pyr PTS (f6p generating) (periplasm) | Phosphoenolpyruvate [cytosol] + D-Fructose [extracellular space] → Pyruvate [cytosol] + D-fructose-6-phosphate [cytosol] | several | - | CP011968_1_2218 or CP011968_1_2716 or CP011968_1_2914 or CP011968_1_2981 or CP011968_1_3009 or CP011968_1_3030 or CP011968_1_3040 or CP011968_1_305 or CP011968_1_3051 or CP011968_1_467 or CP011968_1_863 | -
rxn08715_c0: Mercury (Hg+2) ABC transporter (periplasm) | H2O [cytosol] + ATP [cytosol] + Hg2+ [cytosol] → Phosphate [cytosol] + H+ [cytosol] + ADP [cytosol] + Hg2+ [extracellular space] | several | - | CP011968_1_2055 or CP011968_1_427 | -
rxn08742_c0: L-idonate transport via proton symport, reversible (periplasm) | H+ [extracellular space] + L-Idonate [extracellular space] ⇌ H+ [cytosol] + L-Idonate [cytosol] | several | 3.6.3.- | CP011968_1_2774 | -
rxn08762_c0: K(+)-importing ATPase | H2O [cytosol] + ATP [cytosol] + K+ [extracellular space] → Phosphate [cytosol] + H+ [cytosol] + ADP [cytosol] + K+ [cytosol] | several | 3.6.3.10, 3.6.3.12, 7.2.2.d | CP011968_1_1531 or CP011968_1_1532 or CP011968_1_1580 or CP011968_1_1808 or CP011968_1_2460 or CP011968_1_2795 or CP011968_1_3291 or CP011968_1_3295 | -
rxn08877_c0: maltotetraose transport via ABC system (periplasm) | H2O [cytosol] + ATP [cytosol] + Maltotetraose [extracellular space] → Phosphate [cytosol] + H+ [cytosol] + ADP [cytosol] + Maltotetraose [cytosol] | several | 3.6.3.18, 7.5.2.1 | CP011968_1_2414 or CP011968_1_3335 or CP011968_1_993 | -
rxn08924_c0: Mg2+-importing ATPase | H2O [cytosol] + ATP [cytosol] + Mg [extracellular space] → Phosphate [cytosol] + H+ [cytosol] + ADP [cytosol] + Mg [cytosol] | several | 3.6.3.2, 7.2.2.m | CP011968_1_1580 or CP011968_1_1808 or CP011968_1_2460 or CP011968_1_2795 or CP011968_1_3291 or CP011968_1_3295 | -
rxn09242_c0: D-sorbitol transport via PEP:Pyr PTS (periplasm) | Phosphoenolpyruvate [cytosol] + Sorbitol [extracellular space] → Pyruvate [cytosol] + Sorbitol 6-phosphate [cytosol] | several | - | CP011968_1_2372 or CP011968_1_812 | -
rxn09673_c0: maltose transport in via proton symport | Maltose [extracellular space] + H+ [extracellular space] ⇌ H+ [cytosol] + Maltose [cytosol] | several | - | CP011968_1_2414 or CP011968_1_2852 or CP011968_1_3335 or CP011968_1_3454 or CP011968_1_993 | -
rxn10344_c0: Lead (Pb+2) ABC transporter | H2O [cytosol] + ATP [cytosol] + Pb [cytosol] → Phosphate [cytosol] + H+ [cytosol] + ADP [cytosol] + Pb [extracellular space] | several | - | CP011968_1_2055 or CP011968_1_427 or CP011968_1_633 | -
rxn10558_c0: H+/K+ gastric/non-gastric P-ATPase and ABC ATPase | H2O [cytosol] + ATP [cytosol] + K+ [extracellular space] → Phosphate [cytosol] + ADP [cytosol] + H+ [extracellular space] + K+ [cytosol] | several | - | CP011968_1_1531 or CP011968_1_1532 or CP011968_1_1580 or CP011968_1_1808 or CP011968_1_2460 or CP011968_1_2795 or CP011968_1_3291 or CP011968_1_3295 | -
rxn10578_c0: Na+/K+-exchanging ATPase | H2O [cytosol] + ATP [cytosol] + Na+ [cytosol] + K+ [extracellular space] → Phosphate [cytosol] + H+ [cytosol] + ADP [cytosol] + Na+ [extracellular space] + K+ [cytosol] | several | - | CP011968_1_1531 or CP011968_1_1532 or CP011968_1_1580 or CP011968_1_1808 or CP011968_1_2460 or CP011968_1_2795 or CP011968_1_3291 or CP011968_1_3295 | -
rxn10820_c0: potassium sodium antiporter | Na+ [extracellular space] + K+ [cytosol] ⇌ Na+ [cytosol] + K+ [extracellular space] | several | - | CP011968_1_2629 or CP011968_1_3544 or CP011968_1_744 | -
rxn10822_c0: L-arabinose transport via ABC system | H2O [cytosol] + ATP [cytosol] + D-Arabinose [extracellular space] → Phosphate [cytosol] + H+ [cytosol] + ADP [cytosol] + D-Arabinose [cytosol] | several | - | CP011968_1_1526 or CP011968_1_2414 or CP011968_1_2852 or CP011968_1_3454 | -
rxn10832_c0: CoA transporter | CoA [extracellular space] ⇌ CoA [cytosol] | several | - | - | -
rxn10862_c0: ATP phosphohydrolase (polar-amino-acid-importing) | H2O [cytosol] + ATP [cytosol] + Glycine [extracellular space] → Phosphate [cytosol] + H+ [cytosol] + ADP [cytosol] + Glycine [cytosol] | several | 3.6.3.21 | CP011968_1_3142 or CP011968_1_945 | -
rxn10865_c0: Lactose transport via PEP:Pyr PTS | Phosphoenolpyruvate [cytosol] + LACT [extracellular space] → Pyruvate [cytosol] + Lactose-6-phosphate [cytosol] | several | - | CP011968_1_146 or CP011968_1_2846 | -
rxn10883_c0: ATP phosphohydrolase (polar-amino-acid-importing) | H2O [cytosol] + ATP [cytosol] + L-Serine [extracellular space] → Phosphate [cytosol] + H+ [cytosol] + ADP [cytosol] + L-Serine [cytosol] | several | 3.6.3.21 | CP011968_1_2117 or CP011968_1_800 | -
rxn11140_c0: rxn11140 | H2O [cytosol] + ATP [cytosol] + Maltodextrin [extracellular space] → Phosphate [cytosol] + H+ [cytosol] + ADP [cytosol] + Maltodextrin [cytosol] | several | - | CP011968_1_2414 or CP011968_1_2852 or CP011968_1_3335 or CP011968_1_993 | -
rxn12365_c0: transport of lactate [extraorganism-cytosol](secondary symport) | H+ [extracellular space] + L-Lactate [periplasm] ⇌ H+ [cytosol] + L-Lactate [cytosol] | several | - | CP011968_1_2696 or CP011968_1_496 or CP011968_1_507 | -
rxn05602_c0: L-lactate reversible transport via proton symport | H+ [extracellular space] + L-Lactate [extracellular space] ⇌ H+ [cytosol] + L-Lactate [cytosol] | several | - | CP011968_1_2696 or CP011968_1_496 or CP011968_1_507 | -
rxn10818_c0: L-lactate transport out via proton antiport | L-Lactate [cytosol] + H+ [extracellular space] → H+ [cytosol] + L-Lactate [extracellular space] | several | - | CP011968_1_2696 or CP011968_1_496 or CP011968_1_507 | -
rxn12435_c0: transport of benzoate [periplasm-cytosol](secondary symport) irreversible | H+ [extracellular space] + Benzoate [extracellular space] ⇌ H+ [cytosol] + Benzoate [cytosol] | several | - | CP011968_1_1906 | -
rxn12459_c0: transport of l-tyrosine [extraorganism-cytosol](secondary symport) | H+ [extracellular space] + L-Tyrosine [periplasm] ⇌ H+ [cytosol] + L-Tyrosine [cytosol] | several | - | CP011968_1_2696 or CP011968_1_507 | -
rxn05301_c0: TYRt6 | H+ [extracellular space] + L-Tyrosine [extracellular space] ⇌ H+ [cytosol] + L-Tyrosine [cytosol] | several | 2.A.3.1.- | CP011968_1_2696 or CP011968_1_507 | -
rxn13411_c0: L-tyrosine transport in via proton antiport (vacuolar) | L-Tyrosine [cytosol] + H+ [extracellular space] → H+ [cytosol] + L-Tyrosine [extracellular space] | several | - | CP011968_1_2696 or CP011968_1_507 | -
rxn12598_c0: Cellobiose transport via proton symport | H+ [extracellular space] + CELB [extracellular space] ⇌ H+ [cytosol] + CELB [cytosol] | several | - | CP011968_1_37 | -
rxn13753_c0: NADH-Ubiquinone Oxidoreductase (Na+ translocating) | H+ [cytosol] + NADH [cytosol] + 2 Na+ [cytosol] + Ubiquinone-8 [cytosol] → NAD [cytosol] + 2 Na+ [extracellular space] + Ubiquinol-8 [cytosol] | several | - | CP011968_1_1196 or CP011968_1_1197 or CP011968_1_1355 or CP011968_1_1445 or CP011968_1_1598 or CP011968_1_1640 or CP011968_1_1977 or CP011968_1_2225 or CP011968_1_2377 or CP011968_1_2629 or CP011968_1_2696 or CP011968_1_3276 or CP011968_1_3544 or CP011968_1_507 or CP011968_1_700 or CP011968_1_744 | -
rxn13849_c0: D-mannose transport via ABC system | H2O [cytosol] + ATP [cytosol] + D-Mannose [extracellular space] → Phosphate [cytosol] + H+ [cytosol] + ADP [cytosol] + D-Mannose [cytosol] | several | - | CP011968_1_2414 or CP011968_1_2630 or CP011968_1_2631 or CP011968_1_2852 or CP011968_1_3454 or CP011968_1_903 | -
rxn13853_c0: D-mannitol transport via ABC system | H2O [cytosol] + ATP [cytosol] + D-Mannitol [extracellular space] → Phosphate [cytosol] + H+ [cytosol] + ADP [cytosol] + D-Mannitol [cytosol] | several | - | CP011968_1_2414 | -
rxn43262_c0: Deoxycholate transporter | H+ [cytosol] + Deoxycholate [cytosol] ⇌ H+ [extracellular space] + Deoxycholate [extracellular space] | several | - | CP011968_1_2362 | -
rxn90019_c0: folate ABC transporter | H2O [cytosol] + ATP [cytosol] + Folate [extracellular space] → Phosphate [cytosol] + H+ [cytosol] + ADP [cytosol] + Folate [cytosol] | several | - | CP011968_1_109 or CP011968_1_110 | -
rxn05319_c0: H2Ot5 | H2O [extracellular space] ⇌ H2O [cytosol] | several | - | - | -
rxn05466_c0: Ammonia transport via diffusion | NH3 [extracellular space] ⇌ NH3 [cytosol] | several | - | - | -
rxn05467_c0: CO2 transporter via diffusion | CO2 [extracellular space] ⇌ CO2 [cytosol] | several | - | - | -
rxn05468_c0: O2 transport via diffusion | O2 [extracellular space] ⇌ O2 [cytosol] | several | - | - | -
rxn05667_c0: Urea transport via facilitate diffusion | Urea [extracellular space] ⇌ Urea [cytosol] | several | - | - | -
rxn07919_c0: (R)-Propane-1,2-diol transport via diffusion (extracellular to periplasm) | (R)-1,2-Propanediol [cytosol] ⇌ (R)-1,2-Propanediol [extracellular space] | several | - | - | -
rxn07921_c0: (S)-Propane-1,2-diol transport via diffusion (extracellular to periplasm) | 1,2-Propanediol [cytosol] ⇌ 1,2-Propanediol [extracellular space] | several | - | - | -
rxn08032_c0: acetaldehyde transport via diffusion (extracellular to periplasm) | Acetaldehyde [cytosol] ⇌ Acetaldehyde [extracellular space] | several | - | - | -
rxn08276_c0: Cyanide transport via diffusion (extracellular to periplasm) | HCN [cytosol] ⇌ HCN [extracellular space] | several | - | - | -
rxn08358_c0: Dimethyl sulfoxide transport via diffusion (extracellular to periplasm) | DMSO [cytosol] ⇌ DMSO [extracellular space] | several | - | - | -
rxn08359_c0: Dimethyl sulfide transport via diffusion (extracellular to periplasm) | Methyl sulfide [cytosol] ⇌ Methyl sulfide [extracellular space] | several | - | - | -
rxn08428_c0: ethanol transport via diffusion (extracellular to periplasm) | Ethanol [cytosol] ⇌ Ethanol [extracellular space] | several | - | - | -
rxn08635_c0: Glyceraldehyde transport via diffusion (extracellular to periplasm) | D-Glyceraldehyde [cytosol] ⇌ D-Glyceraldehyde [extracellular space] | several | - | - | -
rxn08685_c0: hydrogen peroxide transport via diffusion (external) | H2O2 [cytosol] ⇌ H2O2 [extracellular space] | several | - | - | -
rxn08691_c0: hydrogen transport via diffusion (extracellular to periplasm) | H2 [cytosol] ⇌ H2 [extracellular space] | several | - | - | -
rxn08751_c0: Indole transport via diffusion (extracellular to periplasm) | indol [cytosol] ⇌ indol [extracellular space] | several | - | - | -
rxn08956_c0: molybdate transport via diffusion (extracellular to periplasm) | Molybdate [cytosol] ⇌ Molybdate [extracellular space] | several | - | - | -
rxn08966_c0: nitrious oxide transport via diffusion (extracellular to periplasm) | Nitrous oxide [cytosol] ⇌ Nitrous oxide [extracellular space] | several | - | - | -
rxn09008_c0: nitric oxide transport via diffusion (extracellular to periplasm) | NO [cytosol] ⇌ NO [extracellular space] | several | - | - | -
rxn09169_c0: propanal transport via diffusion (extracellular to periplasm) | Propanal [cytosol] ⇌ Propanal [extracellular space] | several | - | - | -
rxn09317_c0: Trimethylamine N-oxide transport via diffusion (extracellular to periplasm) | (CH3)3NO [cytosol] ⇌ (CH3)3NO [extracellular space] | several | - | - | -
rxn10470_c0: Methanethiol Transport | MTTL [extracellular space] ⇌ MTTL [cytosol] | several | - | - | -
rxn10471_c0: Methane Transport | Methane [extracellular space] ⇌ Methane [cytosol] | several | - | - | -
rxn10480_c0: CO transporter via diffusion | H+ [extracellular space] + CO [cytosol] ⇌ H+ [cytosol] + CO [extracellular space] | several | - | - | -
rxn10570_c0: Methanol diffusion | Methanol [extracellular space] ⇌ Methanol [cytosol] | several | - | - | -
rxn10577_c0: Nitrogen exchange, diffusion | N2 [extracellular space] ⇌ N2 [cytosol] | several | - | - | -
rxn31154_c0: Ex16 | hn [extracellular space] ⇌ hn [cytosol] | several | - | - | -
rxn39175_c0: TrnRxn_cpd03662 | n-Butanol [cytosol] ⇌ n-Butanol [extracellular space] | several | - | - | -
rxn90022_c0: Acetone diffusion | Acetone [cytosol] ⇌ Acetone [extracellular space] | several | - | - | -
rxn90023_c0 | 1,3-Propanediol [cytosol] ⇌ 1,3-Propanediol [extracellular space] | several | - | - | -
rxn90147_c0: skatole diffusion | Skatole [extracellular space] ⇌ Skatole [cytosol] | several | - | - | -
rxn90116_c0: Indole-3-Propionate transport | H+ [cytosol] + 3-(1H-indol-3-yl)propanoate [cytosol] ⇌ H+ [extracellular space] + 3-(1H-indol-3-yl)propanoate [extracellular space] | several | - | - | -
rxn09182_c0: 3-phenylpropionate transport via proton symport, reversible (periplasm) | H+ [extracellular space] + Phenylpropanoate [extracellular space] ⇌ H+ [cytosol] + Phenylpropanoate [cytosol] | several | - | - | -
rxn90117_c0: Phloretate-transport | H+ [cytosol] + Phloretate [cytosol] ⇌ H+ [extracellular space] + Phloretate [extracellular space] | several | - | - | -
rxn00362_c0: Cytidine-5'-monophosphate phosphoribohydrolase | H2O + CMP ⇌ ribose-5-phosphate + Cytosine | cytosol | 3.2.2.10 | - | -
rxn01200_c0: Sedoheptulose-7-phosphate:D-glyceraldehyde-3-phosphate glycolaldehyde transferase | Glyceraldehyde3-phosphate + Sedoheptulose7-phosphate ⇌ ribose-5-phosphate + D-Xylulose5-phosphate | cytosol | 2.2.1.1 | - | -
rxn15271_c0: beta-D-Fructose 6-phosphate:D-glyceraldehyde-3-phosphate glycolaldehyde transferase | Glyceraldehyde3-phosphate + 6-O-phosphonato-beta-D-fructofuranose ⇌ D-Xylulose5-phosphate + D-Erythrose4-phosphate | cytosol | 2.2.1.1 | - | -
rxn05527_c0: cytosine transport in via proton symport | H+ [extracellular space] + Cytosine [extracellular space] ⇌ H+ [cytosol] + Cytosine [cytosol] | several | - | - | -
rxn02175_c0: ATP:pantetheine-4'-phosphate adenylyltransferase | ATP + Phosphopantetheine ⇌ PPi + Dephospho-CoA | cytosol | 2.7.7.3 | - | -